Mus musculus (SchroederLabWSU/ecMMU1868-TPS): Bile acid synthesis (part 2 of 3)
Organism: Mus musculus
469 reactions and 75 genes.

- 3'-Phosphoadenylyl Sulfate + Taurodeoxycholic Acid => H+ + Adenosine 3,5-Bismonophosphate + Taurodeoxycholic acid 3-sulfate in the cytoplasm. Taurodeoxycholic acid sulfotransferase, encoded by Sult2a6.
- 3'-Phosphoadenylyl Sulfate + Taurodeoxycholic Acid => H+ + Adenosine 3,5-Bismonophosphate + Taurodeoxycholic acid 3-sulfate in the cytoplasm. Taurodeoxycholic acid sulfotransferase, encoded by Sult2a5.
- 3'-Phosphoadenylyl Sulfate + Taurodeoxycholic Acid => H+ + Adenosine 3,5-Bismonophosphate + Taurodeoxycholic acid 3-sulfate in the cytoplasm. Taurodeoxycholic acid sulfotransferase, encoded by Sult2a3.
- 3'-Phosphoadenylyl Sulfate + Taurodeoxycholic Acid => H+ + Adenosine 3,5-Bismonophosphate + Taurodeoxycholic acid 3-sulfate in the cytoplasm. Taurodeoxycholic acid sulfotransferase, encoded by Sult2a4.
- NADPH + Oxygen + Taurochenodeoxycholate => H2O + NADP+ + Taurohyocholic acid; N-(3alpha,6alpha,7alpha-Trihydroxy-5beta-cholan-24-oyl)taurine in the cytoplasm. Taurochenodeoxycholic acid 6alpha-hydroxylase, encoded by Cyp3a25.
- NADPH + Oxygen + Taurochenodeoxycholate => H2O + NADP+ + Taurohyocholic acid; N-(3alpha,6alpha,7alpha-Trihydroxy-5beta-cholan-24-oyl)taurine in the cytoplasm. Taurochenodeoxycholic acid 6alpha-hydroxylase, encoded by Cyp3a13.
- NADPH + Oxygen + Taurochenodeoxycholate => H2O + NADP+ + Taurohyocholic acid; N-(3alpha,6alpha,7alpha-Trihydroxy-5beta-cholan-24-oyl)taurine in the cytoplasm. Taurochenodeoxycholic acid 6alpha-hydroxylase, encoded by Cyp3a16.
- NADPH + Oxygen + Taurochenodeoxycholate => H2O + NADP+ + Taurohyocholic acid; N-(3alpha,6alpha,7alpha-Trihydroxy-5beta-cholan-24-oyl)taurine in the cytoplasm. Taurochenodeoxycholic acid 6alpha-hydroxylase, encoded by Cyp3a44.
- NADPH + Oxygen + Taurochenodeoxycholate => H2O + NADP+ + Taurohyocholic acid; N-(3alpha,6alpha,7alpha-Trihydroxy-5beta-cholan-24-oyl)taurine in the cytoplasm. Taurochenodeoxycholic acid 6alpha-hydroxylase, encoded by Cyp3a11.
- NADPH + Oxygen + Taurochenodeoxycholate => H2O + NADP+ + Taurohyocholic acid; N-(3alpha,6alpha,7alpha-Trihydroxy-5beta-cholan-24-oyl)taurine in the cytoplasm. Taurochenodeoxycholic acid 6alpha-hydroxylase, encoded by Cyp3a59.
- NADPH + Oxygen + Taurochenodeoxycholate => H2O + NADP+ + Taurohyocholic acid; N-(3alpha,6alpha,7alpha-Trihydroxy-5beta-cholan-24-oyl)taurine in the cytoplasm. Taurochenodeoxycholic acid 6alpha-hydroxylase, encoded by Cyp3a57.
- NADPH + Oxygen + Taurochenodeoxycholate => H2O + NADP+ + Taurohyocholic acid; N-(3alpha,6alpha,7alpha-Trihydroxy-5beta-cholan-24-oyl)taurine in the cytoplasm. Taurochenodeoxycholic acid 6alpha-hydroxylase, encoded by Cyp3a41b.
- 3'-Phosphoadenylyl Sulfate + Taurochenodeoxycholate => H+ + Adenosine 3,5-Bismonophosphate + Taurochenodeoxycholic acid 3-sulfate in the cytoplasm. Taurochenodeoxycholic acid sulfotransferase, encoded by Sult2a1.
- 3'-Phosphoadenylyl Sulfate + Taurochenodeoxycholate => H+ + Adenosine 3,5-Bismonophosphate + Taurochenodeoxycholic acid 3-sulfate in the cytoplasm. Taurochenodeoxycholic acid sulfotransferase, encoded by Sult2a6.
- 3'-Phosphoadenylyl Sulfate + Taurochenodeoxycholate => H+ + Adenosine 3,5-Bismonophosphate + Taurochenodeoxycholic acid 3-sulfate in the cytoplasm. Taurochenodeoxycholic acid sulfotransferase, encoded by Sult2a5.
- 3'-Phosphoadenylyl Sulfate + Taurochenodeoxycholate => H+ + Adenosine 3,5-Bismonophosphate + Taurochenodeoxycholic acid 3-sulfate in the cytoplasm. Taurochenodeoxycholic acid sulfotransferase, encoded by Sult2a3.
- 3'-Phosphoadenylyl Sulfate + Taurochenodeoxycholate => H+ + Adenosine 3,5-Bismonophosphate + Taurochenodeoxycholic acid 3-sulfate in the cytoplasm. Taurochenodeoxycholic acid sulfotransferase, encoded by Sult2a4.
- H2O + Propanoyl Coenzyme A => CoA + H+ + Propionate in the cytoplasm. Palmitoyl Coenzyme A Hydrolase, encoded by Acot6.
- CoA + H+ + Propionate => H2O + Propanoyl Coenzyme A in the cytoplasm. Palmitoyl Coenzyme A Hydrolase (reversible), encoded by Acot6.
- H2O + Propanoyl Coenzyme A => CoA + H+ + Propionate in the cytoplasm. Palmitoyl Coenzyme A Hydrolase, encoded by Acot3.
- CoA + H+ + Propionate => H2O + Propanoyl Coenzyme A in the cytoplasm. Palmitoyl Coenzyme A Hydrolase (reversible), encoded by Acot3.
- H2O + Propanoyl Coenzyme A => CoA + H+ + Propionate in the cytoplasm. Palmitoyl Coenzyme A Hydrolase, encoded by Baat.
- CoA + H+ + Propionate => H2O + Propanoyl Coenzyme A in the cytoplasm. Palmitoyl Coenzyme A Hydrolase (reversible), encoded by Baat.
- 3Alpha,7Alpha-Dihydroxy-5Beta-Cholestanate + 2 H+ + NADPH => H2O + NADP+ + 3Alpha,7Alpha-Dihydroxy-5Beta-Cholestan-26-Al in the cytoplasm. RE1807 (reversible), no gene assigned.
- H2O + NAD+ + 3Alpha,7Alpha-Dihydroxy-5Beta-Cholestan-26-Al => 3Alpha,7Alpha-Dihydroxy-5Beta-Cholestanate + 2 H+ + NADH in the cytoplasm. 3Alpha, 7Alpha-Dihydroxy-5Beta-Cholestan-26-Al:NAD+ Oxidoreductase Bile Acid Biosynthesis, encoded by Aldh3a2.
- 3Alpha,7Alpha-Dihydroxy-5Beta-Cholestanate + 2 H+ + NADH => H2O + NAD+ + 3Alpha,7Alpha-Dihydroxy-5Beta-Cholestan-26-Al in the cytoplasm. 3Alpha, 7Alpha-Dihydroxy-5Beta-Cholestan-26-Al:NAD+ Oxidoreductase Bile Acid Biosynthesis (reversible), encoded by Aldh3a2.
- H2O + NAD+ + 3Alpha,7Alpha-Dihydroxy-5Beta-Cholestan-26-Al => 3Alpha,7Alpha-Dihydroxy-5Beta-Cholestanate + 2 H+ + NADH in the cytoplasm. 3Alpha, 7Alpha-Dihydroxy-5Beta-Cholestan-26-Al:NAD+ Oxidoreductase Bile Acid Biosynthesis, encoded by Aldh2.
- 3Alpha,7Alpha-Dihydroxy-5Beta-Cholestanate + 2 H+ + NADH => H2O + NAD+ + 3Alpha,7Alpha-Dihydroxy-5Beta-Cholestan-26-Al in the cytoplasm. 3Alpha, 7Alpha-Dihydroxy-5Beta-Cholestan-26-Al:NAD+ Oxidoreductase Bile Acid Biosynthesis (reversible), encoded by Aldh2.
- H2O + NAD+ + 3Alpha,7Alpha-Dihydroxy-5Beta-Cholestan-26-Al => 3Alpha,7Alpha-Dihydroxy-5Beta-Cholestanate + 2 H+ + NADH in the cytoplasm. 3Alpha, 7Alpha-Dihydroxy-5Beta-Cholestan-26-Al:NAD+ Oxidoreductase Bile Acid Biosynthesis, encoded by Aldh1b1.
- 3Alpha,7Alpha-Dihydroxy-5Beta-Cholestanate + 2 H+ + NADH => H2O + NAD+ + 3Alpha,7Alpha-Dihydroxy-5Beta-Cholestan-26-Al in the cytoplasm. 3Alpha, 7Alpha-Dihydroxy-5Beta-Cholestan-26-Al:NAD+ Oxidoreductase Bile Acid Biosynthesis (reversible), encoded by Aldh1b1.
- H2O + NAD+ + 3Alpha,7Alpha-Dihydroxy-5Beta-Cholestan-26-Al => 3Alpha,7Alpha-Dihydroxy-5Beta-Cholestanate + 2 H+ + NADH in the cytoplasm. 3Alpha, 7Alpha-Dihydroxy-5Beta-Cholestan-26-Al:NAD+ Oxidoreductase Bile Acid Biosynthesis, encoded by Aldh9a1.
- 3Alpha,7Alpha-Dihydroxy-5Beta-Cholestanate + 2 H+ + NADH => H2O + NAD+ + 3Alpha,7Alpha-Dihydroxy-5Beta-Cholestan-26-Al in the cytoplasm. 3Alpha, 7Alpha-Dihydroxy-5Beta-Cholestan-26-Al:NAD+ Oxidoreductase Bile Acid Biosynthesis (reversible), encoded by Aldh9a1.
- H2O + NAD+ + 3Alpha,7Alpha-Dihydroxy-5Beta-Cholestan-26-Al => 3Alpha,7Alpha-Dihydroxy-5Beta-Cholestanate + 2 H+ + NADH in the cytoplasm. 3Alpha, 7Alpha-Dihydroxy-5Beta-Cholestan-26-Al:NAD+ Oxidoreductase Bile Acid Biosynthesis, encoded by Aldh7a1.
- 3Alpha,7Alpha-Dihydroxy-5Beta-Cholestanate + 2 H+ + NADH => H2O + NAD+ + 3Alpha,7Alpha-Dihydroxy-5Beta-Cholestan-26-Al in the cytoplasm. 3Alpha, 7Alpha-Dihydroxy-5Beta-Cholestan-26-Al:NAD+ Oxidoreductase Bile Acid Biosynthesis (reversible), encoded by Aldh7a1.
- H+ + NADH + 3Alpha,7Alpha-Dihydroxy-5Beta-Cholestan-26-Al => NAD+ + 5Beta-Cholestane-3Alpha,7Alpha,26-Triol in the cytoplasm. Alcohol dehydrogenase Bile acid biosynthesis EC:1.1.1.1 (reversible), encoded by Adh1.
- NAD+ + 5Beta-Cholestane-3Alpha,7Alpha,26-Triol => H+ + NADH + 3Alpha,7Alpha-Dihydroxy-5Beta-Cholestan-26-Al in the cytoplasm. Alcohol dehydrogenase Bile acid biosynthesis EC:1.1.1.1, encoded by Adh6b.
- H+ + NADH + 3Alpha,7Alpha-Dihydroxy-5Beta-Cholestan-26-Al => NAD+ + 5Beta-Cholestane-3Alpha,7Alpha,26-Triol in the cytoplasm. Alcohol dehydrogenase Bile acid biosynthesis EC:1.1.1.1 (reversible), encoded by Adh6b.
- NAD+ + 5Beta-Cholestane-3Alpha,7Alpha,26-Triol => H+ + NADH + 3Alpha,7Alpha-Dihydroxy-5Beta-Cholestan-26-Al in the cytoplasm. Alcohol dehydrogenase Bile acid biosynthesis EC:1.1.1.1, encoded by Adh7.
- H+ + NADH + 3Alpha,7Alpha-Dihydroxy-5Beta-Cholestan-26-Al => NAD+ + 5Beta-Cholestane-3Alpha,7Alpha,26-Triol in the cytoplasm. Alcohol dehydrogenase Bile acid biosynthesis EC:1.1.1.1 (reversible), encoded by Adh7.
- NAD+ + 5Beta-Cholestane-3Alpha,7Alpha,26-Triol => H+ + NADH + 3Alpha,7Alpha-Dihydroxy-5Beta-Cholestan-26-Al in the cytoplasm. Alcohol dehydrogenase Bile acid biosynthesis EC:1.1.1.1, encoded by Adh5.
- H+ + NADH + 3Alpha,7Alpha-Dihydroxy-5Beta-Cholestan-26-Al => NAD+ + 5Beta-Cholestane-3Alpha,7Alpha,26-Triol in the cytoplasm. Alcohol dehydrogenase Bile acid biosynthesis EC:1.1.1.1 (reversible), encoded by Adh5.
- NAD+ + 5Beta-Cholestane-3Alpha,7Alpha,26-Triol => H+ + NADH + 3Alpha,7Alpha-Dihydroxy-5Beta-Cholestan-26-Al in the cytoplasm. Alcohol dehydrogenase Bile acid biosynthesis EC:1.1.1.1, encoded by Adh4.
- H+ + NADH + 3Alpha,7Alpha-Dihydroxy-5Beta-Cholestan-26-Al => NAD+ + 5Beta-Cholestane-3Alpha,7Alpha,26-Triol in the cytoplasm. Alcohol dehydrogenase Bile acid biosynthesis EC:1.1.1.1 (reversible), encoded by Adh4.
- H+ + NADPH + Oxygen + 5Beta-Cholestane-3Alpha,7Alpha-Diol => 5Beta-Cholestane-3Alpha,7Alpha,27-Triol + H2O + NADP+ in the cytoplasm. RE1826, no gene assigned.
- NADP+ + 5Beta-Cholestane-3Alpha,7Alpha-Diol => H+ + NADPH + 7Alpha-Hydroxy-5Beta-Cholestan-3-One in the cytoplasm. 3alpha,7alpha-Dihydroxy-5beta-cholestane:NADP+ oxidoreductase (B-specific); 3alpha,7alpha-Dihydroxy-5beta-cholestane:NADP+ oxidoreductase Bile acid biosynthesis EC:1.1.1.50, encoded by Akr1c6.
- H+ + NADPH + 7Alpha-Hydroxy-5Beta-Cholestan-3-One => NADP+ + 5Beta-Cholestane-3Alpha,7Alpha-Diol in the cytoplasm. 3alpha,7alpha-Dihydroxy-5beta-cholestane:NADP+ oxidoreductase (B-specific); 3alpha,7alpha-Dihydroxy-5beta-cholestane:NADP+ oxidoreductase Bile acid biosynthesis EC:1.1.1.50 (reversible), encoded by Akr1c6.
- Cholate + Uridine-5'-Diphosphate-Glucuronate => Cholic acid-24glucuronide, CA-24G + Uridine Diphosphate in the endoplasmic_reticulum. UDP-Glucuronosyltransferase (UGT) (cholic acid), encoded by Ugt2a1.
- Chenodeoxycholate + Uridine-5'-Diphosphate-Glucuronate => Chenodeoxycholic acid-24glucuronide, CDCA-24G + Uridine Diphosphate in the endoplasmic_reticulum. UDP-Glucuronosyltransferase (UGT) (chenodeoxycholic acid), encoded by Ugt1a2.
- Chenodeoxycholate + Uridine-5'-Diphosphate-Glucuronate => Chenodeoxycholic acid-24glucuronide, CDCA-24G + Uridine Diphosphate in the endoplasmic_reticulum. UDP-Glucuronosyltransferase (UGT) (chenodeoxycholic acid), encoded by Ugt2a1.
- Chenodeoxycholate + Uridine-5'-Diphosphate-Glucuronate => Chenodeoxycholic acid-24glucuronide, CDCA-24G + Uridine Diphosphate in the endoplasmic_reticulum. UDP-Glucuronosyltransferase (UGT) (chenodeoxycholic acid), encoded by Ugt2a3.
- Chenodeoxycholate + Uridine-5'-Diphosphate-Glucuronate => Chenodeoxycholic acid-3glucuronide, CDCA-3G + Uridine Diphosphate in the endoplasmic_reticulum. UDP-Glucuronosyltransferase (UGT) ER (chenodeoxycholic acid), encoded by Ugt2b35.
- Chenodeoxycholate + Uridine-5'-Diphosphate-Glucuronate => Chenodeoxycholic acid-3glucuronide, CDCA-3G + Uridine Diphosphate in the endoplasmic_reticulum. UDP-Glucuronosyltransferase (UGT) ER (chenodeoxycholic acid), encoded by Ugt2b36.
- Chenodeoxycholate + Uridine-5'-Diphosphate-Glucuronate => Chenodeoxycholic acid-3glucuronide, CDCA-3G + Uridine Diphosphate in the endoplasmic_reticulum. UDP-Glucuronosyltransferase (UGT) ER (chenodeoxycholic acid), encoded by Ugt2a1.
- Chenodeoxycholate + Uridine-5'-Diphosphate-Glucuronate => Chenodeoxycholic acid-3glucuronide, CDCA-3G + Uridine Diphosphate in the endoplasmic_reticulum. UDP-Glucuronosyltransferase (UGT) ER (chenodeoxycholic acid), encoded by Ugt2a3.
- Cholesterol + H+ + NADPH + Oxygen => H2O + NADP+ + 25-Hydroxycholesterol in the endoplasmic_reticulum. Cholesterol 25-hydroxylase, encoded by Ch25h.
- H+ + NADPH + Oxygen + 25-Hydroxycholesterol => H2O + NADP+ + 7Alpha,25-Dihydroxycholesterol in the endoplasmic_reticulum. Oxysterol 7alpha-hydroxylase (EC 1.14.13.100), encoded by Cyp7b1.
- NADP+ + 25-Hydroxycholesterol => H+ + NADPH + 7Alpha-Hydroxycholest-4-En-3-One in the endoplasmic_reticulum. Cholest-5-ene-3beta,7alpha-diol:NAD+ 3-oxidoreductase Bile acid biosynthesis EC:1.1.1.181, encoded by Hsd3b7.
- H+ + NADH + 7Alpha-Hydroxycholest-4-En-3-One => NAD+ + 20-Hydroxycholesterol in the endoplasmic_reticulum. Hydroxy-delta-5-steroid dehydrogenase, 3 beta- and steroid delta-isomerase 7 (reversible) (EC 1.1.1.181), encoded by Hsd3b6.
- NADP+ + 20-Hydroxycholesterol => H+ + NADPH + 7Alpha-Hydroxycholest-4-En-3-One in the endoplasmic_reticulum. Hydroxy-delta-5-steroid dehydrogenase, 3 beta- and steroid delta-isomerase 7 (EC 1.1.1.181), encoded by Hsd3b7.
- H+ + NADH + 7Alpha-Hydroxycholest-4-En-3-One => NAD+ + 20-Hydroxycholesterol in the endoplasmic_reticulum. Hydroxy-delta-5-steroid dehydrogenase, 3 beta- and steroid delta-isomerase 7 (reversible) (EC 1.1.1.181), encoded by Hsd3b1.
- NAD+ + 20-Hydroxycholesterol => H+ + NADH + 7Alpha-Hydroxycholest-4-En-3-One in the endoplasmic_reticulum. Hydroxy-delta-5-steroid dehydrogenase, 3 beta- and steroid delta-isomerase 7 (EC 1.1.1.181), encoded by Hsd3b6.
- H+ + NADH + 7Alpha-Hydroxycholest-4-En-3-One => NAD+ + 20-Hydroxycholesterol in the endoplasmic_reticulum. Hydroxy-delta-5-steroid dehydrogenase, 3 beta- and steroid delta-isomerase 7 (reversible) (EC 1.1.1.181), encoded by Hsd3b5.
- NAD+ + 20-Hydroxycholesterol => H+ + NADH + 7Alpha-Hydroxycholest-4-En-3-One in the endoplasmic_reticulum. Hydroxy-delta-5-steroid dehydrogenase, 3 beta- and steroid delta-isomerase 7 (EC 1.1.1.181), encoded by Hsd3b1.
- H+ + NADH + 7Alpha-Hydroxycholest-4-En-3-One => NAD+ + 20-Hydroxycholesterol in the endoplasmic_reticulum. Hydroxy-delta-5-steroid dehydrogenase, 3 beta- and steroid delta-isomerase 7 (reversible) (EC 1.1.1.181), encoded by Hsd3b3.
- NAD+ + 20-Hydroxycholesterol => H+ + NADH + 7Alpha-Hydroxycholest-4-En-3-One in the endoplasmic_reticulum. Hydroxy-delta-5-steroid dehydrogenase, 3 beta- and steroid delta-isomerase 7 (EC 1.1.1.181), encoded by Hsd3b5.
- H+ + NADH + 7Alpha-Hydroxycholest-4-En-3-One => NAD+ + 20-Hydroxycholesterol in the endoplasmic_reticulum. Hydroxy-delta-5-steroid dehydrogenase, 3 beta- and steroid delta-isomerase 7 (reversible) (EC 1.1.1.181), encoded by Hsd3b2.
- NAD+ + 20-Hydroxycholesterol => H+ + NADH + 7Alpha-Hydroxycholest-4-En-3-One in the endoplasmic_reticulum. Hydroxy-delta-5-steroid dehydrogenase, 3 beta- and steroid delta-isomerase 7 (EC 1.1.1.181), encoded by Hsd3b3.
- H+ + NADH + 7Alpha-Hydroxycholest-4-En-3-One => NAD+ + 20-Hydroxycholesterol in the endoplasmic_reticulum. Hydroxy-delta-5-steroid dehydrogenase, 3 beta- and steroid delta-isomerase 7 (reversible) (EC 1.1.1.181), encoded by Hsd3b4.
- NAD+ + 20-Hydroxycholesterol => H+ + NADH + 7Alpha-Hydroxycholest-4-En-3-One in the endoplasmic_reticulum. Hydroxy-delta-5-steroid dehydrogenase, 3 beta- and steroid delta-isomerase 7 (EC 1.1.1.181), encoded by Hsd3b2.
- H+ + NADH + 7Alpha-Hydroxycholest-4-En-3-One => NAD+ + 20-Hydroxycholesterol in the endoplasmic_reticulum. Hydroxy-delta-5-steroid dehydrogenase, 3 beta- and steroid delta-isomerase 7 (reversible) (EC 1.1.1.181), encoded by Hsd3b8.
- NAD+ + 20-Hydroxycholesterol => H+ + NADH + 7Alpha-Hydroxycholest-4-En-3-One in the endoplasmic_reticulum. Hydroxy-delta-5-steroid dehydrogenase, 3 beta- and steroid delta-isomerase 7 (EC 1.1.1.181), encoded by Hsd3b4.
- H+ + NADPH + Oxygen + 7Alpha-Hydroxycholest-4-En-3-One => H2O + NADP+ + 7Alpha,12Alpha-Dihydroxycholest-4-En-3-One in the endoplasmic_reticulum. Sterol 12-alpha-hydroxylase (EC 1.14.13.95), encoded by Cyp8b1.
- ATP [endoplasmic_reticulum] + H2O [endoplasmic_reticulum] + 7Alpha,12Alpha-Dihydroxycholest-4-En-3-One [endoplasmic_reticulum] => ADP [endoplasmic_reticulum] + H+ [endoplasmic_reticulum] + Orthophosphate [endoplasmic_reticulum] + 7Alpha,12Alpha-Dihydroxycholest-4-En-3-One [cytoplasm]. Active transport, no gene assigned.
- H+ + NADPH + 7Alpha,12Alpha-Dihydroxycholest-4-En-3-One => NADP+ + 7Alpha,12Alpha-Dihydroxy-5Beta-Cholestan-3-One in the cytoplasm. Aldo-keto reductase family 1, member D1 (delta 4-3-ketosteroid-5-beta-reductase) (EC 1.3.99.6), encoded by Akr1d1.
- H+ + NADH + 7Alpha,12Alpha-Dihydroxy-5Beta-Cholestan-3-One => NAD+ + 5Beta-Cholestane-3Alpha,7Alpha,12Alpha-Triol in the cytoplasm. Aldo-keto reductase family 1, member C4 (chlordecone reductase; 3-alpha hydroxysteroid dehydrogenase, type I; dihydrodiol dehydrogenase 4) (EC 1.1.1.50), encoded by Akr1c6.
- H+ + NADPH + Oxygen + 5Beta-Cholestane-3Alpha,7Alpha,12Alpha-Triol => H2O + NADP+ + 5Beta-Cholestane-3Alpha,7Alpha,12Alpha,26-Tetrol in the cytoplasm. 5Beta-Cholestane-3Alpha, 7Alpha, 12Alpha-Triol, NADPH:Oxygen Oxidoreductase (26-Hydroxylating) Bile Acid Biosynthesis, encoded by Cyp27a1.
- NAD+ + 5Beta-Cholestane-3Alpha,7Alpha,12Alpha,26-Tetrol => 3Alpha,7Alpha,12Alpha-Trihydroxy-5Beta-Cholestan-27-Al + H+ + NADH in the cytoplasm. RE2625, no gene assigned.
- 3Alpha,7Alpha,12Alpha-Trihydroxy-5Beta-Cholestan-27-Al + H+ + NADH => NAD+ + 5Beta-Cholestane-3Alpha,7Alpha,12Alpha,26-Tetrol in the cytoplasm. RE2625 (reversible), no gene assigned.
- H+ + NADPH + Oxygen + 5Beta-Cholestane-3Alpha,7Alpha,12Alpha,26-Tetrol => 5Beta-Cholestane-3Alpha,7Alpha,12Alpha,27,27-Pentaol + H2O + NADP+ in the cytoplasm. RE3251, no gene assigned.
- 5Beta-Cholestane-3Alpha,7Alpha,12Alpha,27,27-Pentaol => 3Alpha,7Alpha,12Alpha-Trihydroxy-5Beta-Cholestan-27-Al + H2O in the cytoplasm. RE3252, no gene assigned.
- 3Alpha,7Alpha,12Alpha-Trihydroxy-5Beta-Cholestan-27-Al + H2O + NADP+ => 2 H+ + NADPH + 3Alpha,7Alpha,12Alpha-Trihydroxy-5Beta-Cholestanoate in the cytoplasm. RE2626, no gene assigned.
- ATP + CoA + 3Alpha,7Alpha,12Alpha-Trihydroxy-5Beta-Cholestanoate => AMP + (25R)-3Alpha,7Alpha,12Alpha-Trihydroxy-5Beta-Cholestan-26-Oyl Coenzyme A + Diphosphate in the cytoplasm. Cholate Coenzyme A Ligase, encoded by Slc27a5.
- ATP + CoA + 3Alpha,7Alpha,12Alpha-Trihydroxy-5Beta-Cholestanoate => AMP + (25R)-3Alpha,7Alpha,12Alpha-Trihydroxy-5Beta-Cholestan-26-Oyl Coenzyme A + Diphosphate in the cytoplasm. Cholate Coenzyme A Ligase, encoded by Slc27a2.
- 2 H+ + NADPH + 3Alpha,7Alpha,12Alpha-Trihydroxy-5Beta-Cholestanoate => 3Alpha,7Alpha,12Alpha-Trihydroxy-5Beta-Cholestan-27-Al + H2O + NADP+ in the cytoplasm. RE2626 (reversible), no gene assigned.
- 3Alpha,7Alpha,12Alpha-Trihydroxy-5Beta-Cholestan-27-Al + H2O => 5Beta-Cholestane-3Alpha,7Alpha,12Alpha,27,27-Pentaol in the cytoplasm. RE3252 (reversible), no gene assigned.
- 3Alpha,7Alpha,12Alpha-Trihydroxy-5Beta-Cholestan-27-Al + H2O + NAD+ => 2 H+ + NADH + 3Alpha,7Alpha,12Alpha-Trihydroxy-5Beta-Cholestanoate in the cytoplasm. Aldehyde Dehydrogenase (NAD+) (reversible), encoded by Aldh9a1.
- 2 H+ + NADH + 3Alpha,7Alpha,12Alpha-Trihydroxy-5Beta-Cholestanoate => 3Alpha,7Alpha,12Alpha-Trihydroxy-5Beta-Cholestan-27-Al + H2O + NAD+ in the cytoplasm. Aldehyde Dehydrogenase (NAD+), encoded by Aldh9a1.
- 3Alpha,7Alpha,12Alpha-Trihydroxy-5Beta-Cholestan-27-Al + H2O + NAD+ => 2 H+ + NADH + 3Alpha,7Alpha,12Alpha-Trihydroxy-5Beta-Cholestanoate in the cytoplasm. Aldehyde Dehydrogenase (NAD+) (reversible), encoded by Aldh3a1.
- 2 H+ + NADH + 3Alpha,7Alpha,12Alpha-Trihydroxy-5Beta-Cholestanoate => 3Alpha,7Alpha,12Alpha-Trihydroxy-5Beta-Cholestan-27-Al + H2O + NAD+ in the cytoplasm. Aldehyde Dehydrogenase (NAD+), encoded by Aldh3a1.
- NADP+ + 5Beta-Cholestane-3Alpha,7Alpha,12Alpha-Triol => H+ + NADPH + 7Alpha,12Alpha-Dihydroxy-5Beta-Cholestan-3-One in the cytoplasm. 3alpha,7alpha,12alpha-Trihydroxy-5beta-cholestane:NADP+ oxidoreductase (B-specific); 3alpha,7alpha,12alpha-Trihydroxy-5beta-cholestane:NADP+ oxidoreductase Bile acid biosynthesis EC:1.1.1.50, encoded by Akr1c6.
- H+ + NADPH + 7Alpha,12Alpha-Dihydroxy-5Beta-Cholestan-3-One => NADP+ + 5Beta-Cholestane-3Alpha,7Alpha,12Alpha-Triol in the cytoplasm. 3alpha,7alpha,12alpha-Trihydroxy-5beta-cholestane:NADP+ oxidoreductase (B-specific); 3alpha,7alpha,12alpha-Trihydroxy-5beta-cholestane:NADP+ oxidoreductase Bile acid biosynthesis EC:1.1.1.50 (reversible), encoded by Akr1c6.
- H+ + NADH + Oxygen + 7Alpha-Hydroxycholest-4-En-3-One => H2O + NAD+ + 7Alpha,12Alpha-Dihydroxycholest-4-En-3-One in the endoplasmic_reticulum. Sterol 12-alpha-hydroxylase (nadh), encoded by Cyp8b1.
- H+ + NADH + 7Alpha-Hydroxycholest-4-En-3-One => NAD+ + 27-Hydroxycholesterol in the endoplasmic_reticulum. RE2814 (reversible), no gene assigned.
- H+ + NADPH + Oxygen + 27-Hydroxycholesterol => H2O + NADP+ + 7Alpha,27-Dihydroxycholesterol in the endoplasmic_reticulum. Oxysterol 7alpha-hydroxylase (EC 1.14.13.17), encoded by Cyp7b1.
- NAD+ + 27-Hydroxycholesterol => H+ + NADH + 7Alpha-Hydroxycholest-4-En-3-One in the endoplasmic_reticulum. RE2814, no gene assigned.
- H+ + NADPH + 7Alpha-Hydroxycholest-4-En-3-One => NADP+ + 25-Hydroxycholesterol in the endoplasmic_reticulum. Cholest-5-ene-3beta,7alpha-diol:NAD+ 3-oxidoreductase Bile acid biosynthesis EC:1.1.1.181 (reversible), encoded by Hsd3b7.
- NAD+ + 20-Hydroxycholesterol => H+ + NADH + 7Alpha-Hydroxycholest-4-En-3-One in the endoplasmic_reticulum. Hydroxy-delta-5-steroid dehydrogenase, 3 beta- and steroid delta-isomerase 7 (EC 1.1.1.181), encoded by Hsd3b8.
- ATP + Ammonium + Xanthylic Acid => AMP + Guanosine-5'-Monophosphate + 2 H+ + Diphosphate in the cytoplasm. GMP synthase (EC 6.3.5.2), encoded by Gmps.
- Hyocholic acid; gamma-Muricholate + Uridine-5'-Diphosphate-Glucuronate => Hyocholic acid-24glucuronide, HCA-24G + Uridine Diphosphate in the endoplasmic_reticulum. UDP-Glucuronosyltransferase (UGT) (hyocholic acid), encoded by Ugt2b35.
- Hyocholic acid; gamma-Muricholate + Uridine-5'-Diphosphate-Glucuronate => Hyocholic acid-24glucuronide, HCA-24G + Uridine Diphosphate in the endoplasmic_reticulum. UDP-Glucuronosyltransferase (UGT) (hyocholic acid), encoded by Ugt2b36.
- Hyocholic acid; gamma-Muricholate + Uridine-5'-Diphosphate-Glucuronate => Hyocholic acid-24glucuronide, HCA-24G + Uridine Diphosphate in the endoplasmic_reticulum. UDP-Glucuronosyltransferase (UGT) (hyocholic acid), encoded by Ugt2a1.
- Hyocholic acid; gamma-Muricholate + Uridine-5'-Diphosphate-Glucuronate => Hyocholic acid-24glucuronide, HCA-24G + Uridine Diphosphate in the endoplasmic_reticulum. UDP-Glucuronosyltransferase (UGT) (hyocholic acid), encoded by Ugt2a3.
- Hyocholic acid; gamma-Muricholate + Uridine-5'-Diphosphate-Glucuronate => Hyocholic acid-6glucuronide, HCA-6G + Uridine Diphosphate in the endoplasmic_reticulum. UDP-Glucuronosyltransferase (UGT) ER (hyocholic acid), encoded by Ugt2b38.
- Hyocholic acid; gamma-Muricholate + Uridine-5'-Diphosphate-Glucuronate => Hyocholic acid-6glucuronide, HCA-6G + Uridine Diphosphate in the endoplasmic_reticulum. UDP-Glucuronosyltransferase (UGT) ER (hyocholic acid), encoded by Ugt2b34.
- Hyocholic acid; gamma-Muricholate + Uridine-5'-Diphosphate-Glucuronate => Hyocholic acid-6glucuronide, HCA-6G + Uridine Diphosphate in the endoplasmic_reticulum. UDP-Glucuronosyltransferase (UGT) ER (hyocholic acid), encoded by Ugt2b37.
- Hyocholic acid; gamma-Muricholate + Uridine-5'-Diphosphate-Glucuronate => Hyocholic acid-6glucuronide, HCA-6G + Uridine Diphosphate in the endoplasmic_reticulum. UDP-Glucuronosyltransferase (UGT) ER (hyocholic acid), encoded by Ugt2b5.
- Hyocholic acid; gamma-Muricholate + Uridine-5'-Diphosphate-Glucuronate => Hyocholic acid-6glucuronide, HCA-6G + Uridine Diphosphate in the endoplasmic_reticulum. UDP-Glucuronosyltransferase (UGT) ER (hyocholic acid), encoded by Ugt2b36.
- Hyocholic acid; gamma-Muricholate + Uridine-5'-Diphosphate-Glucuronate => Hyocholic acid-6glucuronide, HCA-6G + Uridine Diphosphate in the endoplasmic_reticulum. UDP-Glucuronosyltransferase (UGT) ER (hyocholic acid), encoded by Ugt2b35.
- Hyocholic acid; gamma-Muricholate + Uridine-5'-Diphosphate-Glucuronate => Hyocholic acid-6glucuronide, HCA-6G + Uridine Diphosphate in the endoplasmic_reticulum. UDP-Glucuronosyltransferase (UGT) ER (hyocholic acid), encoded by Ugt2b1.
- Hyodesoxycholic Acid + Uridine-5'-Diphosphate-Glucuronate => H+ + Hyodeoxycholic acid-24glucuronide, HDCA-24G + Uridine Diphosphate in the endoplasmic_reticulum. UDP-Glucuronosyltransferase (UGT) (hyodeoxycholic acid), encoded by Ugt1a2.
- Hyodesoxycholic Acid + Uridine-5'-Diphosphate-Glucuronate => H+ + Hyodeoxycholic acid-24glucuronide, HDCA-24G + Uridine Diphosphate in the endoplasmic_reticulum. UDP-Glucuronosyltransferase (UGT) (hyodeoxycholic acid), encoded by Ugt2a1.
- Hyodesoxycholic Acid + Uridine-5'-Diphosphate-Glucuronate => H+ + Hyodeoxycholic acid-24glucuronide, HDCA-24G + Uridine Diphosphate in the endoplasmic_reticulum. UDP-Glucuronosyltransferase (UGT) (hyodeoxycholic acid), encoded by Ugt2a3.
- Hyodesoxycholic Acid + Uridine-5'-Diphosphate-Glucuronate => H+ + Hyodeoxycholic acid-6glucuronide, HDCA-6G + Uridine Diphosphate in the endoplasmic_reticulum. UDP-Glucuronosyltransferase (UGT) ER (hyodeoxycholic acid), encoded by Ugt2b38.
- Hyodesoxycholic Acid + Uridine-5'-Diphosphate-Glucuronate => H+ + Hyodeoxycholic acid-6glucuronide, HDCA-6G + Uridine Diphosphate in the endoplasmic_reticulum. UDP-Glucuronosyltransferase (UGT) ER (hyodeoxycholic acid), encoded by Ugt2b34.
- Hyodesoxycholic Acid + Uridine-5'-Diphosphate-Glucuronate => H+ + Hyodeoxycholic acid-6glucuronide, HDCA-6G + Uridine Diphosphate in the endoplasmic_reticulum. UDP-Glucuronosyltransferase (UGT) ER (hyodeoxycholic acid), encoded by Ugt2b37.
- Hyodesoxycholic Acid + Uridine-5'-Diphosphate-Glucuronate => H+ + Hyodeoxycholic acid-6glucuronide, HDCA-6G + Uridine Diphosphate in the endoplasmic_reticulum. UDP-Glucuronosyltransferase (UGT) ER (hyodeoxycholic acid), encoded by Ugt2b5.
- Hyodesoxycholic Acid + Uridine-5'-Diphosphate-Glucuronate => H+ + Hyodeoxycholic acid-6glucuronide, HDCA-6G + Uridine Diphosphate in the endoplasmic_reticulum. UDP-Glucuronosyltransferase (UGT) ER (hyodeoxycholic acid), encoded by Ugt2b36.
- Hyodesoxycholic Acid + Uridine-5'-Diphosphate-Glucuronate => H+ + Hyodeoxycholic acid-6glucuronide, HDCA-6G + Uridine Diphosphate in the endoplasmic_reticulum. UDP-Glucuronosyltransferase (UGT) ER (hyodeoxycholic acid), encoded by Ugt2b35.
- Hyodesoxycholic Acid + Uridine-5'-Diphosphate-Glucuronate => H+ + Hyodeoxycholic acid-6glucuronide, HDCA-6G + Uridine Diphosphate in the endoplasmic_reticulum. UDP-Glucuronosyltransferase (UGT) ER (hyodeoxycholic acid), encoded by Ugt2b1.
- Hyodesoxycholic Acid + Uridine-5'-Diphosphate-Glucuronate => H+ + Hyodeoxycholic acid-6glucuronide, HDCA-6G + Uridine Diphosphate in the endoplasmic_reticulum. UDP-Glucuronosyltransferase (UGT) ER (hyodeoxycholic acid), encoded by Ugt2a1.
- Hyodesoxycholic Acid + Uridine-5'-Diphosphate-Glucuronate => H+ + Hyodeoxycholic acid-6glucuronide, HDCA-6G + Uridine Diphosphate in the endoplasmic_reticulum. UDP-Glucuronosyltransferase (UGT) ER (hyodeoxycholic acid), encoded by Ugt2a3.
- (25R)-3Alpha,7Alpha,12Alpha-Trihydroxy-5Beta-Cholestan-26-Oyl Coenzyme A => (25S)-3Alpha,7Alpha,12Alpha-Trihydroxy-5Beta-Cholestan-26-Oyl Coenzyme A in the mitochondrion. Alpha-Methylacyl Coenzyme A Racemase, encoded by Amacr.
- (25S)-3Alpha,7Alpha,12Alpha-Trihydroxy-5Beta-Cholestan-26-Oyl Coenzyme A + Oxygen => 3Alpha,7Alpha,12Alpha-Trihydroxy-5Beta-Cholest-24-Enoyl Coenzyme A + Hydrogen Peroxide in the mitochondrion. Acyl Coenzyme A Oxidase, encoded by Acox3.
- (25S)-3Alpha,7Alpha,12Alpha-Trihydroxy-5Beta-Cholestan-26-Oyl Coenzyme A + Oxygen => 3Alpha,7Alpha,12Alpha-Trihydroxy-5Beta-Cholest-24-Enoyl Coenzyme A + Hydrogen Peroxide in the mitochondrion. Acyl Coenzyme A Oxidase, encoded by Acox1.
- 3A,7A,12A-Trihydroxy-5B-24-Oxocholestanoyl Coenzyme A + CoA => Choloyl Coenzyme A + Propanoyl Coenzyme A in the mitochondrion. Propanoyl Coenzyme A C-Acyltransferase, encoded by Acaa1b.
- Choloyl Coenzyme A + H2O => Cholate + CoA + H+ in the mitochondrion. Palmitoyl Coenzyme A Hydrolase, encoded by Acot2.
- Cholate + CoA + H+ => Choloyl Coenzyme A + H2O in the mitochondrion. Palmitoyl Coenzyme A Hydrolase (reversible), encoded by Acot2.
- Choloyl Coenzyme A + H2O => Cholate + CoA + H+ in the mitochondrion. Palmitoyl Coenzyme A Hydrolase, encoded by Acot7.
- Cholate + CoA + H+ => Choloyl Coenzyme A + H2O in the mitochondrion. Palmitoyl Coenzyme A Hydrolase (reversible), encoded by Acot7.
- H2O + Propanoyl Coenzyme A => CoA + H+ + Propionate in the mitochondrion. Palmitoyl Coenzyme A Hydrolase, encoded by Acot2.
- H2O + Propanoyl Coenzyme A => CoA + H+ + Propionate in the mitochondrion. Palmitoyl Coenzyme A Hydrolase, encoded by Acot7.
- 3A,7A,12A-Trihydroxy-5B-24-Oxocholestanoyl Coenzyme A + CoA => Choloyl Coenzyme A + Propanoyl Coenzyme A in the mitochondrion. Propanoyl Coenzyme A C-Acyltransferase, encoded by Scp2.
- 3A,7A,12A-Trihydroxy-5B-24-Oxocholestanoyl Coenzyme A + CoA => Choloyl Coenzyme A + Propanoyl Coenzyme A in the mitochondrion. Propanoyl Coenzyme A C-Acyltransferase, encoded by Myo5b.
- Cholesterol + H+ + NADPH + Oxygen => H2O + NADP+ + (24S)-24-Hydroxycholesterol in the cytoplasm. Cholesterol 24-Hydroxylase, encoded by Cyp46a1.
- H+ + NADPH + Oxygen + (24S)-24-Hydroxycholesterol => H2O + NADP+ + (24S)-7Alpha,24-Dihydroxycholesterol in the cytoplasm. 24-Hydroxycholesterol 7Alpha-Hydroxylase, encoded by Cyp39a1.
- NAD+ + (24S)-7Alpha,24-Dihydroxycholesterol => 7Alpha,24-Dihydroxycholest-4-En-3-One + H+ + NADH in the cytoplasm. Cholest-5-Ene-3Beta, 7Alpha-Diol 3Beta-Dehydrogenase, encoded by Hsd3b7.
- 7Alpha,24-Dihydroxycholest-4-En-3-One + H+ + NADPH + Oxygen => 4-Cholesten-7',12',24-Triol-3-One + H2O + NADP+ in the cytoplasm. 7Alpha-Hydroxycholest-4-En-3-One 12Alpha-Hydroxylase, encoded by Cyp8b1.
- 4-Cholesten-7',12',24-Triol-3-One + H+ + NADPH => 7Alpha,24-Dihydroxy-5Beta-Cholestan-3-One + NADP+ in the cytoplasm. Delta4-3-Oxosteroid 5Beta-Reductase, encoded by Akr1d1.
- 7Alpha,24-Dihydroxy-5Beta-Cholestan-3-One + H+ + NADPH => 5Beta-Cholestan-3Alpha,7Alpha,12Alpha,24(S)-Tetrol + NADP+ in the cytoplasm. 3Alpha-Hydroxysteroid 3-Dehydrogenase (Si-Specific), encoded by Akr1c6.
- 7Alpha,24-Dihydroxycholest-4-En-3-One + H+ + NADPH => 7Alpha,24Alpha-Dihydroxy-5Beta-Cholestan-3-One + NADP+ in the cytoplasm. Delta4-3-Oxosteroid 5Beta-Reductase, encoded by Akr1d1.
- 7Alpha,24Alpha-Dihydroxy-5Beta-Cholestan-3-One + H+ + NADPH => 5Beta-Cholestane-3Alpha,7Alpha,24-Triol + NADP+ in the cytoplasm. 3Alpha-Hydroxysteroid 3-Dehydrogenase (Si-Specific), encoded by Akr1c6.
- 5Beta-Cholestan-3Alpha,7Alpha,12Alpha,24(S)-Tetrol + H+ + NADPH + 0.5 Oxygen => 5Beta-Cholestan-3Alpha,7Alpha,12Alpha,24(S),27-Pentol + H2O + NADP+ in the mitochondrion. Cholestanetriol 26-Monooxygenase, encoded by Cyp27a1.
- 5Beta-Cholestan-3Alpha,7Alpha,12Alpha,24(S),27-Pentol + NADP+ => 3Alpha,7Alpha,12Alpha,24-Tetrahydroxy-5Beta-Cholestan-26-Al + H+ + NADPH in the mitochondrion. Cholestanetriol 26-Monooxygenase, encoded by Cyp27a1.
- 3Alpha,7Alpha,12Alpha,24-Tetrahydroxy-5Beta-Cholestan-26-Al + NADPH + Oxygen => H2O + NADP+ + 3Alpha,7Alpha,12Alpha-Trihydroxy-5Beta-Cholestanoate in the mitochondrion. Cholestanetriol 26-Monooxygenase, encoded by Cyp27a1.
- 2 H+ + NADPH + 3Alpha,7Alpha,12Alpha-Trihydroxy-5Beta-Cholestanoate => 3Alpha,7Alpha,12Alpha-Trihydroxy-5Beta-Cholestan-27-Al + H2O + NADP+ in the mitochondrion. RE2626M (reversible), encoded by Cyp27a1.